One subsystem of 1314884.3 (emmamglass/ProbioticsAndWomensHealth), a genome-scale metabolic model of Lactobacillus acidophilus La-14: 17 reactions and 16 genes.
The model file names no subsystems; reactions are grouped by the subsystem or pathway that their identifiers have in BiGG, VMH, KEGG or MetaCyc, so a group may be only a fragment of its pathway.
Identifiers like skl:C7J89_08680 are KEGG genes, often of other species, which seem to stand in for this genome's matching genes.

1. Protein-N(pai)-phosphohistidine:sugar N(pai)-phosphotransferase, EC 2.7.1.69
   N-Acetylmuramate + Protein N-pros-phosphohistidine <-> 2-acetamido-3-O-[(1R)-1-carboxylatoethyl]-2-deoxy-6-O-phosphonato-beta-D-glucopyranose + Protein histidine  (cytosol)
   Genes: skl:C7J89_08680 or lac:LBA0609

2. N-Acetylmuramate 6-Phosphate Hydro-Lyase (N-Acetyl-D-Glucosamine 6-Phosphate Forming), EC 4.2.1.126
   2-acetamido-3-O-[(1R)-1-carboxylatoethyl]-2-deoxy-6-O-phosphonato-beta-D-glucopyranose + H2O <-> D-Lactate + N-Acetyl-D-glucosamine 6-phosphate  (cytosol)
   Genes: lac:LBA1704

3. N-Acetyl-D-glucosamine 6-phosphate 2-epimerase, EC 5.1.3.9
   N-Acetyl-D-glucosamine 6-phosphate <-> N-Acetylmannosamine 6-phosphate  (cytosol)
   Genes: calh:IJ00_01895

4. N-Acetyl-D-glucosamine-6-phosphate amidohydrolase, EC 3.5.1.25
   H2O + N-Acetyl-D-glucosamine 6-phosphate <-> Acetate + D-Glucosamine phosphate  (cytosol)
   Genes: lac:LBA0144

5. Phosphoglucosamine Mutase, EC 5.4.2.10
   D-Glucosamine phosphate <-> D-Glucosamine1-phosphate  (cytosol)
   Genes: lac:LBA0716

6. Glucosamine-1-Phosphate N-Acetyltransferase, EC 2.3.1.157
   Acetyl-CoA + D-Glucosamine1-phosphate -> CoA + H+ + N-Acetyl-D-glucosamine1-phosphate  (cytosol)
   Genes: lac:LBA0219

7. Udp-N-Acetylglucosamine Diphosphorylase, EC 2.7.7.23
   N-Acetyl-D-glucosamine1-phosphate + UTP <-> PPi + UDP-N-acetylglucosamine  (cytosol)
   Genes: lac:LBA0219

8. Phosphoenolpyruvate:Udp-N-Acetyl-D-Glucosamine 1-Carboxyvinyl-Transferase, EC 2.5.1.7
   UDP-N-acetylglucosamine + Phosphoenolpyruvate -> UDP-N-acetylglucosamine enolpyruvate + Phosphate  (cytosol)
   Genes: lac:LBA0234

9. UDP-N-acetylmuramate:NADP+ oxidoreductase, EC 1.1.1.158, 1.3.1.98
   NADP + UDP-MurNAc <-> NADPH + H+ + UDP-N-acetylglucosamine enolpyruvate  (cytosol)
   Genes: lac:LBA0708

10. UDP-N-acetylmuramate:NADP+ oxidoreductase, EC 1.1.1.158, 1.3.1.98
   UDP-MurNAc + NAD <-> NADH + H+ + UDP-N-acetylglucosamine enolpyruvate  (cytosol)
   Genes: lac:LBA0708

11. UDP-N-acetyl-D-glucosamine 2-epimerase, EC 5.1.3.14
   UDP-N-acetylglucosamine <-> UDP-N-acetyl-D-mannosamine  (cytosol)
   Genes: lac:LBA0620 or lac:LBA1720

12. D-Glucosamine-6-Phosphate Aminohydrolase (Ketol Isomerizing), EC 3.5.99.6
   H2O + D-Glucosamine phosphate <-> NH3 + 6-O-phosphonato-beta-D-fructofuranose  (cytosol)
   Genes: lac:LBA1948

13. Atp:D-Glucosamine 6-Phosphotransferase, EC 2.7.1.1, 2.7.1.8
   GLUM + ATP <-> ADP + H+ + D-Glucosamine phosphate  (cytosol)
   Genes: lac:LBA1511

14. Atp:N-Acetyl-D-Glucosamine 6-Phosphotransferase, EC 2.7.1.59
   N-Acetyl-beta-D-glucosamine + ATP <-> ADP + H+ + N-Acetyl-D-glucosamine 6-phosphate  (cytosol)
   Genes: cgo:Corgl_1762

15. CTP:N-acetylneuraminate cytidylyltransferase, EC 2.7.7.43
   5-acetamido-3,5-dideoxy-D-glycero-beta-D-galacto-non-2-ulopyranosonate + CTP -> CMP-N-acetylneuraminate + PPi + H+  (cytosol)
   Genes: asi:ASU2_10550

16. Ctp:N-Glycoloylneuraminate Cytidylyltransferase, EC 2.7.7.43
   NeuNGc + CTP -> CMP-NeuNGc + PPi + H+  (cytosol)
   Genes: asi:ASU2_10550

17. chitobiose N-acetylglucosaminohydrolase, EC 3.2.1.52
   Chitobiose + H2O <-> 2 N-Acetyl-beta-D-glucosamine  (cytosol)
   Genes: rbar:AWN76_000305

Genes: calh:IJ00_01895, lac:LBA0234, lac:LBA0144, skl:C7J89_08680, lac:LBA0609, cgo:Corgl_1762, lac:LBA0716, lac:LBA0219, lac:LBA0620, lac:LBA1720, lac:LBA1948, asi:ASU2_10550, lac:LBA0708, lac:LBA1511, lac:LBA1704, rbar:AWN76_000305

Subsystem: Amino sugar and nucleotide sugar metabolism